One subsystem of AGORA2 Bacillus subtilis subsp spizizenii DV1 B 1, a genome-scale metabolic model of Bacillus subtilis subsp spizizenii DV1 B 1, version 2.01: 8 reactions and 9 genes.

reaction | equation | compartment | EC | gene rule | PMID
acetyl-CoA C-acyltransferase (butanoyl-CoA) (r) | Acetyl-CoA + Butanoyl-CoA <-> 3-Oxohexanoyl-CoA + CoA | cytosol | 2.3.1.16 | GYQ_RS0112095 or (GYQ_RS0105770 or GYQ_RS0116675) or (GYQ_RS0116675 or GYQ_RS0105770) | -
acetyl-CoA C-acyltransferase (hexanoyl-CoA) (r) | Acetyl-CoA + Hexanoyl-CoA (n-C6:0CoA) <-> 3-Oxooctanoyl-CoA + CoA | cytosol | 2.3.1.16 | GYQ_RS0112095 or (GYQ_RS0116675 or GYQ_RS0105770) | -
acetyl-CoA C-acyltransferase (octanoyl-CoA) (r) | Acetyl-CoA + Octanoyl-CoA (n-C8:0CoA) <-> 3-Oxodecanoyl-CoA + CoA | cytosol | 2.3.1.16 | GYQ_RS0112095 or (GYQ_RS0116675 or GYQ_RS0105770) | -
acetyl-CoA C-acyltransferase (decanoyl-CoA) (r) | Acetyl-CoA + Decanoyl-CoA (n-C10:0CoA) <-> 3-Oxododecanoyl-CoA + CoA | cytosol | 2.3.1.16 | GYQ_RS0112095 or (GYQ_RS0105770 or GYQ_RS0116675) | -
acetyl-CoA C-acyltransferase (dodecanoyl-CoA) (r) | Acetyl-CoA + Dodecanoyl-CoA (n-C12:0CoA) <-> 3-Oxotetradecanoyl-CoA + CoA | cytosol | 2.3.1.16 | GYQ_RS0112095 or (GYQ_RS0105770 or GYQ_RS0116675) | -
acetyl-CoA C-acyltransferase (tetradecanoyl-CoA) (r) | Acetyl-CoA + Tetradecanoyl-CoA (n-C14:0CoA) <-> 3-oxopalmitoyl-CoA(4-) + CoA | cytosol | 2.3.1.16 | GYQ_RS0112095 or (GYQ_RS0116675 or GYQ_RS0105770) | -
Acetyl Coenzyme A Acp Transacylase | acyl carrier protein + Acetyl-CoA <-> Acetyl-ACP + CoA | cytosol | 2.3.1.38 | GYQ_RS0106310 and GYQ_RS0106315 | -
Malonyl Coenzyme A-Acp Transacylase | acyl carrier protein + Malonyl-CoA <-> CoA + Malonyl-[acyl-carrier protein] | cytosol | 2.3.1.85 | GYQ_RS0108860 or GYQ_RS0104810 or GYQ_RS1000000122785 or GYQ_RS01000000121490 | -

Subsystem: Fatty acid oxidation